# Ribosome - Pseudomonas sp. VLB120
KEGG pathway psv03010
Organism: Pseudomonas sp. VLB120 (Prokaryotes > Bacteria > other Gammaproteobacteria > Pseudomonas)
The steps and any description are KEGG's general ones. This genome's genes are matched to them by orthology.
Only part of this genome's gene assignments is listed here.
Class: Genetic Information Processing > Translation

[Genes]
rplA (PVLB_22985): large subunit ribosomal protein L1 [K02863]
rplJ (PVLB_22980): large subunit ribosomal protein L10 [K02864]
rplK (PVLB_22990): large subunit ribosomal protein L11 [K02867]
rplM (PVLB_04395): large subunit ribosomal protein L13 [K02871]
rplN (PVLB_22880): large subunit ribosomal protein L14 [K02874]
rplO (PVLB_22835): large subunit ribosomal protein L15 [K02876]
rplP (PVLB_22895): large subunit ribosomal protein L16 [K02878]
rplQ (PVLB_22800): large subunit ribosomal protein L17 [K02879]
rplR (PVLB_22850): large subunit ribosomal protein L18 [K02881]
rplS (PVLB_19815): large subunit ribosomal protein L19 [K02884]
rplB (PVLB_22915): large subunit ribosomal protein L2 [K02886]
rplT (PVLB_08900): large subunit ribosomal protein L20 [K02887]
rplU (PVLB_21630): large subunit ribosomal protein L21 [K02888]
rplV (PVLB_22905): large subunit ribosomal protein L22 [K02890]
rplW (PVLB_22920): large subunit ribosomal protein L23 [K02892]
rplX (PVLB_22875): large subunit ribosomal protein L24 [K02895]
rpmA (PVLB_21625): large subunit ribosomal protein L27 [K02899]
rpmB (PVLB_25020): large subunit ribosomal protein L28 [K02902]
rplC (PVLB_22930): large subunit ribosomal protein L3 [K02906]
rpmD (PVLB_22840): large subunit ribosomal protein L30 [K02907]
rpmE (PVLB_01635): large subunit ribosomal protein L31 [K02909]
rpmF (PVLB_07160): large subunit ribosomal protein L32 [K02911]
rpmG (PVLB_25015): large subunit ribosomal protein L33 [K02913]
rpmH (PVLB_25735): large subunit ribosomal protein L34 [K02914]
rpmI (PVLB_08895): large subunit ribosomal protein L35 [K02916]
rplD (PVLB_22925): large subunit ribosomal protein L4 [K02926]
rplE (PVLB_22870): large subunit ribosomal protein L5 [K02931]
rplF (PVLB_22855): large subunit ribosomal protein L6 [K02933]
rplL (PVLB_22975): large subunit ribosomal protein L7/L12 [K02935]
rplI (PVLB_02840): large subunit ribosomal protein L9 [K02939]
rpsA (PVLB_06525): small subunit ribosomal protein S1 [K02945]
rpsJ (PVLB_22935): small subunit ribosomal protein S10 [K02946]
rpsL (PVLB_22955): small subunit ribosomal protein S12 [K02950]
rpsM (PVLB_22820): small subunit ribosomal protein S13 [K02952]
rpsN (PVLB_22865): small subunit ribosomal protein S14 [K02954]
rpsO (PVLB_03540): small subunit ribosomal protein S15 [K02956]
rpsP (PVLB_19830): small subunit ribosomal protein S16 [K02959]
rpsQ (PVLB_22885): small subunit ribosomal protein S17 [K02961]
rpsR (PVLB_02830): small subunit ribosomal protein S18 [K02963]
rpsS (PVLB_22910): small subunit ribosomal protein S19 [K02965]
rpsB (PVLB_19485): small subunit ribosomal protein S2 [K02967]
rpsT (PVLB_22010): small subunit ribosomal protein S20 [K02968]
rpsU (PVLB_23260): small subunit ribosomal protein S21 [K02970]
rpsC (PVLB_22900): small subunit ribosomal protein S3 [K02982]
rpsD (PVLB_22810): small subunit ribosomal protein S4 [K02986]
rpsE (PVLB_22845): small subunit ribosomal protein S5 [K02988]
rpsF (PVLB_02825): small subunit ribosomal protein S6 [K02990]
PVLB_22950: 30S ribosomal protein S7 [K02992]
rpsH (PVLB_22860): small subunit ribosomal protein S8 [K02994]
rpsI (PVLB_04400): small subunit ribosomal protein S9 [K02996]
